One carbon pool by folate in Leptospira interrogans serovar Linhai str. 56609
Subsystem of 1395589.3 (emmamglass/PATHGENN), a genome-scale metabolic model of Leptospira interrogans serovar Linhai str. 56609. It holds 14 reactions and 12 genes.
The model file names no subsystems; reactions are grouped by the subsystem or pathway that their identifiers have in BiGG, VMH, KEGG or MetaCyc, so a group may be only a fragment of its pathway.
Gene identifiers with a prefix, such as lis:LIL_12296, appear to be sequence matches in KEGG and can belong to other species.

- 10-Formyltetrahydrofolate + L-Methionyl-tRNA <=> Tetrahydrofolate + N-Formylmethionyl-tRNA + H+ in the cytosol. 10-Formyltetrahydrofolate:L-methionyl-tRNA N-formyltransferase (EC 2.1.2.9), encoded by lis:LIL_12296 or lis:LIL_11672 or eat:EAT1b_2867 or plu:plu4830.
- N-Formyl-GAR + 2 H+ + Tetrahydrofolate <=> H2O + 5-10-Methenyltetrahydrofolate + GAR in the cytosol. N2-Formyl-N1-(5-phospho-D-ribosyl)glycinamide formyltransferase (EC 2.1.2.2), encoded by lis:LIL_13517 or lil:LA_2282.
- H+ + 10-Formyltetrahydrofolate <=> H2O + 5-10-Methenyltetrahydrofolate in the cytosol. Methenyltetrahydrofolate Cyclohydrolase (EC 3.5.4.9), encoded by lis:LIL_12146.
- NADPH + 5-10-Methenyltetrahydrofolate <=> NADP + 5-10-Methylenetetrahydrofolate in the cytosol. Methylenetetrahydrofolate Dehydrogenase (Nadp+) (EC 1.5.1.5), encoded by lis:LIL_12146.
- NADH + H+ + 5-10-Methylenetetrahydrofolate <=> 5-Methyltetrahydrofolate + NAD in the cytosol. 5-Methyltetrahydrofolate:Nad+ Oxidoreductase (EC 1.5.1.20), encoded by lis:LIL_20002 or bbar:RHAL1_02630.
- NADPH + H+ + 5-10-Methylenetetrahydrofolate <=> NADP + 5-Methyltetrahydrofolate in the cytosol. 5,10-methylenetetrahydrofolate reductase (FADH)-(NADP) (EC 1.5.1.20), encoded by lis:LIL_20002 or bbar:RHAL1_02630.
- Folate + 2 NADPH + 2 H+ <=> 2 NADP + Tetrahydrofolate in the cytosol. 5,6,7,8-Tetrahydrofolate:Nadp+ Oxidoreductase (EC 1.5.1.3), encoded by pmo:Pmob_0026.
- NADP + Tetrahydrofolate <=> NADPH + H+ + Dihydrofolate in the cytosol. 5,6,7,8-tetrahydrofolate:NADP+ oxidoreductase (EC 1.5.1.3), encoded by pmo:Pmob_0026.
- NAD + Dihydrofolate <=> NADH + H+ + Folate in the cytosol. Dihydrofolate:NAD+ oxidoreductase (EC 1.5.1.3), encoded by pmo:Pmob_0026.
- 2 NAD + Tetrahydrofolate <=> 2 NADH + 2 H+ + Folate in the cytosol. 5,6,7,8-Tetrahydrofolate:NAD+ oxidoreductase (EC 1.5.1.3), encoded by pmo:Pmob_0026.
- NADP + Dihydrofolate <=> NADPH + H+ + Folate in the cytosol. Dihydrofolate:NADP+ oxidoreductase (EC 1.5.1.3), encoded by pmo:Pmob_0026.
- NADH + H+ + Dihydrofolate <=> NAD + Tetrahydrofolate in the cytosol. 5,6,7,8-Tetrahydrofolate:NAD+ oxidoreductase (EC 1.5.1.3), encoded by pmo:Pmob_0026.
- 5-Formyltetrahydrofolate + H+ => 5-10-Methenyltetrahydrofolate + H2O in the cytosol. RXN-6321 (EC 2.1.2.10), encoded by lis:LIL_10312.
- ATP + 5-Formyltetrahydrofolate => ADP + Phosphate + 5-10-Methenyltetrahydrofolate in the cytosol. 5-Formyltetrahydrofolate Cyclo-Ligase (EC 6.3.3.2), encoded by lil:LA_1247.